One subsystem of KBase model GCF_000092865.1, a genome-scale metabolic model of Cellulomonas flavigena DSM 20109: 10 reactions and 9 genes.
The model file names no subsystems; reactions are grouped by the subsystem or pathway that their identifiers have in BiGG, VMH, KEGG or MetaCyc, so a group may be only a fragment of its pathway.

reaction | equation | compartment | EC | gene rule | PMID
ATP:D-tagatose-6-phosphate 1-phosphotransferase | ATP + D-Tagatose 6-phosphate <-> ADP + H+ + D-Tagatose 1,6-biphosphate | cytosol | 2.7.1.11, 2.7.1.144, 2.7.1.56 | CFLA_RS09925 and CFLA_RS17495 | -
UDPglucose 4-epimerase | UDP-glucose <-> UDP-galactose | cytosol | 5.1.3.2 | CFLA_RS14625 and CFLA_RS18115 | -
UTP:alpha-D-galactose-1-phosphate uridylyltransferase | UTP + D-Galactose 1-phosphate <-> PPi + UDP-galactose | cytosol | 2.7.7.10 | CFLA_RS12575 | -
a-galactosidase (stachyose) | H2O + Stachyose -> Galactose + Melitose | cytosol | 3.2.1.22 | CFLA_RS05525 | -
melibiose galactohydrolase | H2O + Melibiose <-> D-Glucose + Galactose | cytosol | 3.2.1.22 | CFLA_RS05525 | -
ATP:D-galactose 1-phosphotransferase | ATP + Galactose <-> ADP + H+ + D-Galactose 1-phosphate | cytosol | 2.7.1.6 | CFLA_RS12580 | -
Raffinose galactohydrolase | H2O + Melitose -> Sucrose + Galactose | cytosol | 3.2.1.22 | CFLA_RS05525 | -
sucrose glucohydrolase | H2O + Sucrose -> D-Glucose + D-Fructose | cytosol | 3.2.1.10, 3.2.1.20, 3.2.1.48 | CFLA_RS05830 | -
Raffinose fructohydrolase | H2O + Melitose -> D-Fructose + Melibiose | cytosol | 3.2.1.26 | CFLA_RS16010 | -
rxn03838 | H2O + Manninotriose -> Galactose + Melibiose | cytosol | 3.2.1.22 | CFLA_RS05525 | -

Genes: CFLA_RS09925, CFLA_RS17495, CFLA_RS14625, CFLA_RS18115, CFLA_RS05830, CFLA_RS05525, CFLA_RS12575, CFLA_RS16010, CFLA_RS12580

Subsystem: Galactose metabolism